Cardiolipin Biosynthesis CL(a-13:0/i-21:0/i-20:0/i-17:0) (SMP0048416, PW049322)

Organism: Homo sapiens
Category: Disease

Description:
Cardiolipin (CL) is an important component of the inner mitochondrial membrane where it constitutes about 20% of the total lipid composition. It is essential for the optimal function of numerous enzymes that are involved in mitochondrial energy metabolism. (Wikipedia) Cardiolipin biosynthesis occurs mainly in the mitochondria, but there also exists an alternative synthesis route for CDP-diacylglycerol that takes place in the endoplasmic reticulum. This second route may supplement this pathway. All membrane-localized enzymes are coloured dark green in the image. First, dihydroxyacetone phosphate (or glycerone phosphate) from glycolysis is used by the cytosolic enzyme glycerol-3-phosphate dehydrogenase [NAD(+)] to synthesize sn-glycerol 3-phosphate. Second, the mitochondrial outer membrane enzyme glycerol-3-phosphate acyltransferase esterifies an acyl-group to the sn-1 position of sn-glycerol 3-phosphate to form 1-acyl-sn-glycerol 3-phosphate (lysophosphatidic acid or LPA). Third, the enzyme 1-acyl-sn-glycerol-3-phosphate acyltransferase converts LPA into phosphatidic acid (PA or 1,2-diacyl-sn-glycerol 3-phosphate) by esterifying an acyl-group to the sn-2 position of the glycerol backbone. PA is then transferred to the inner mitochondrial membrane to continue cardiolipin synthesis. Fourth, magnesium-dependent phosphatidate cytidylyltransferase catalyzes the conversion of PA into CDP-diacylglycerol. Fifth, CDP-diacylglycerol--glycerol-3-phosphate 3-phosphatidyltransferase synthesizes phosphatidylglycerophosphate (PGP). Sixth, phosphatidylglycerophosphatase and protein-tyrosine phosphatase dephosphorylates PGP to form phosphatidylglycerol (PG). Last, cardiolipin synthase catalyzes the synthesis of cardiolipin by transferring a phosphatidyl group from a second CDP-diacylglycerol to PG. It requires a divalent metal cation cofactor. Newly synthesized cardiolipins undergo remodeling, a process carried out by the enzyme tafazzin. A mutated tafazzin gene disrupts this post-synthetic remodeling and causes Barth syndrome (BTHS), an X-linked human disease (PMID: 16973164). BTHS patients seem to lack acyl specificity and consequently, many potential cardiolipin species can exist (PMID: 16226238).

Reactions and transport:
1. NADH + Dihydroxyacetone phosphate + Hydrogen Ion => NAD + Glycerol 3-phosphate; catalysed by Glycerol-3-phosphate dehydrogenase [NAD(+)], cytoplasmic (GPD1)
2. Anteisotridecanoyl-CoA + Glycerol 3-phosphate => Coenzyme A + LPA(a-13:0/0:0); catalysed by Glycerol-3-phosphate acyltransferase 1, mitochondrial (GPAM)
3. Isoheneicosanoyl-CoA + LPA(a-13:0/0:0) => Coenzyme A + PA(a-13:0/i-21:0); catalysed by 1-acyl-sn-glycerol-3-phosphate acyltransferase epsilon (AGPAT5)
4. Cytidine triphosphate + PA(a-13:0/i-21:0) => CDP-DG(a-13:0/i-21:0) + Pyrophosphate; catalysed by Phosphatidate cytidylyltransferase 2 (CDS2); EC 2.7.7.41
5. CDP-DG(a-13:0/i-21:0) + Glycerol 3-phosphate => Cytidine monophosphate + PGP(a-13:0/i-21:0); catalysed by CDP-diacylglycerol--glycerol-3-phosphate 3-phosphatidyltransferase, mitochondrial (PGS1); EC 2.7.8.5
6. PGP(a-13:0/i-21:0) + Water => PG(a-13:0/i-21:0) + Phosphate; catalysed by Phosphatidylglycerophosphatase and protein-tyrosine phosphatase 1 (PTPMT1)
7. PG(a-13:0/i-21:0) + CDP-DG(i-20:0/i-17:0) => Cytidine monophosphate + CL(a-13:0/i-21:0/i-20:0/i-17:0); catalysed by Cardiolipin synthase (CRLS1)

Linked pathways:
Glycolysis via Dihydroxyacetone phosphate

Proteins:
Phosphatidate cytidylyltransferase 2 (CDS2, O95674); Cardiolipin synthase (CRLS1, Q9UJA2); CDP-diacylglycerol--glycerol-3-phosphate 3-phosphatidyltransferase, mitochondrial (PGS1, Q32NB8); Glycerol-3-phosphate acyltransferase 1, mitochondrial (GPAM, Q9HCL2); Glycerol-3-phosphate dehydrogenase [NAD(+)], cytoplasmic (GPD1, P21695); Phosphatidylglycerophosphatase and protein-tyrosine phosphatase 1 (PTPMT1, Q8WUK0); 1-acyl-sn-glycerol-3-phosphate acyltransferase epsilon (AGPAT5, Q9NUQ2)

Metabolites:
Anteisotridecanoyl-CoA; CDP-DG(a-13:0/i-21:0); CDP-DG(i-20:0/i-17:0); CL(a-13:0/i-21:0/i-20:0/i-17:0); Coenzyme A; Cytidine monophosphate; Cytidine triphosphate; Dihydroxyacetone phosphate; Glycerol 3-phosphate; Hydrogen Ion; Isoheneicosanoyl-CoA; LPA(a-13:0/0:0); NAD; NADH; PA(a-13:0/i-21:0); PG(a-13:0/i-21:0); PGP(a-13:0/i-21:0); Phosphate; Pyrophosphate; Water

References:
PMID 16678169, PMID 21173190, PMID 22409430, PMID 18238778, PMID 16460752, PMID 24549054, PMID 7772607, PMID 14702039, PMID 17974005